Reactions with no subsystem in Vibrio vulnificus YJ016 (part 3 of 4)
Subsystem of Vibrio vulnificus YJ016 SEED model (ModelSEED/ProjectNotebooks), a genome-scale metabolic model of Vibrio vulnificus YJ016. It holds 782 reactions and 443 genes.

reaction | equation | compartment | EC | gene rule | PMID
rxn01706: dUTP:cytidine 5'-phosphotransferase | dUTP + Cytidine <=> CMP + dUDP | cytosol | 2.7.1.48 | peg.5474 | -
rxn01517: ATP:dTMP phosphotransferase | ATP + dUMP <=> ADP + dUDP | cytosol | 2.7.4.4 | peg.5195 | -
rxn03408: UDP-N-acetylglucosamine-N-acetylmuramyl-(pentapeptide)pyrophosphoryl-undecaprenol N-acetylglucosamine transferase | UDP-N-acetylglucosamine + Undecaprenyl-diphospho-N-acetylmuramoyl-L-alanyl-D-glutamyl-meso-2-6-diaminopimeloyl-D-alanyl-D-alanine <=> UDP + Undecaprenyl-diphospho-N-acetylmuramoyl--N-acetylglucosamine-L-ala-D-glu-meso-2-6-diaminopimeloyl-D-ala-D-ala | cytosol | 2.4.1.227 | peg.5151 | -
rxn03409: Undecaprenyl-diphospho-N-acetylmuramoyl-(N-acetylglucosamine)- | ATP + NH3 + Undecaprenyl-diphospho-N-acetylmuramoyl--N-acetylglucosamine-L-ala-D-glu-meso-2-6-diaminopimeloyl-D-ala-D-ala => ADP + Phosphate + H+ + Undecaprenyl-diphospho-N-acetylmuramoyl-(N-acetylglucosamine)-L-alanyl-D-glutaminyl-meso-2,6-diaminopimeloyl-D-alanyl-D-alanine | cytosol | 6.3.1.2 | peg.267 | -
rxn01705: dCTP:cytidine 5'-phosphotransferase | dCTP + Cytidine <=> CMP + dCDP | cytosol | 2.7.1.48 | peg.5474 | -
rxn01353: ATP:nucleoside-diphosphate phosphatransferase | ATP + dGDP <=> ADP + dGTP | cytosol | 2.7.4.6 | peg.831 | -
rxn01510: dGTP:cytidine 5'-phosphotransferase | dGTP + Cytidine <=> CMP + dGDP | cytosol | 2.7.1.48 | peg.5474 | -
rxn06076: 2'-Deoxycytidine diphosphate:oxidized-thioredoxin 2'-oxidoreductase | CDP + trdrd => H2O + dCDP + trdox | cytosol | 1.17.4.1 | peg.1311 or peg.5500 | -
rxn05232: Ribonucleotide reductase: ATP | ATP + trdrd => H2O + dATP + trdox | cytosol | 1.17.4.2 | peg.4222 | -
rxn05235: Ribonucleotide reductase: CTP | CTP + trdrd => H2O + dCTP + trdox | cytosol | 1.17.4.2 | peg.4222 | -
rxn05233: Ribonucleotide reductase: GDP | GDP + trdrd => H2O + dGDP + trdox | cytosol | 1.17.4.1 | peg.1311 or peg.5500 | -
rxn05231: Ribonucleotide reductase: ADP | ADP + trdrd => H2O + dADP + trdox | cytosol | 1.17.4.1 | peg.1311 or peg.5500 | -
rxn05256: APSPTi | APS + trdrd => AMP + Sulfite + trdox | cytosol | 1.8.4.10 | peg.5279 | -
rxn06075: 2'-Deoxyuridine 5'-diphosphate:oxidized-thioredoxin | UDP + trdrd => H2O + dUDP + trdox | cytosol | 1.17.4.1 | peg.1311 or peg.5500 | -
rxn05236: Ribonucleotide reductase: UTP | UTP + trdrd => H2O + dUTP + trdox | cytosol | 1.17.4.2 | peg.4222 | -
rxn09296: hydrogen peroxide reductase (thioredoxin) | H2O2 + trdrd => 2 H2O + trdox | cytosol | 1.11.1.- | peg.5308 | -
rxn05301: TYRt6 | H+ [extracellular] + L-Tyrosine [extracellular] <=> H+ [cytosol] + L-Tyrosine [cytosol] | several | 2.A.3.1.- | peg.2121 | -
rxn11946: 3-demethylubiquinone-9 3-o-methyltransferase | S-Adenosyl-L-methionine + 2-Octaprenyl-3-methyl-5-hydroxy-6-methoxy-1,4-benzoquinone <=> S-Adenosyl-homocysteine + Ubiquinone-8 | cytosol | 2.1.1.64 | peg.1314 | -
rxn08971: NADH dehydrogenase (menaquinone-8 & 0 protons) | NADH + H+ + Menaquinone 8 => NAD + Menaquinol 8 | cytosol | 1.6.5.3 | peg.1092 or peg.2436 | -
rxn10806: cytochrome oxidase bd (menaquinol-8: 2 protons) | 0.5 O2 [cytosol] + 2 H+ [cytosol] + Menaquinol 8 [cytosol] => H2O [cytosol] + 2 H+ [extracellular] + Menaquinone 8 [cytosol] | several | - | peg.1096 or (peg.2350 and peg.2351) or (peg.664 and peg.665) | -
rxn10121: Nitrate reductase (Menaquinol-8) | 2 H+ [cytosol] + Nitrate [cytosol] + Menaquinol 8 [cytosol] <=> H2O [cytosol] + 2 H+ [extracellular] + Nitrite [cytosol] + Menaquinone 8 [cytosol] | several | - | peg.4254 or peg.4275 or peg.4283 or peg.4519 | -
rxn00569: ammonium-hydroxide:NAD(P)+ oxidoreductase | 3 NADPH + 5 H+ + Nitrite => 2 H2O + 3 NADP + NH3 | cytosol | 1.7.1.4 | (peg.4253 and peg.4254) or (peg.4274 and peg.4275) | -
rxn03978: ammonia:ferricytochrome-c oxidoreductase | 2 H2O + NH3 + 6 Cytochrome c3+ <=> 8 H+ + Nitrite + 6 Cytochrome c2+ | cytosol | 1.7.2.2 | peg.1318 | -
rxn00568: ammonium-hydroxide:NADP+ oxidoreductase | 3 NADH + 5 H+ + Nitrite => 2 H2O + 3 NAD + NH3 | cytosol | 1.7.1.4 | (peg.4253 and peg.4254 and peg.4283) or (peg.4274 and peg.4275 and peg.4283) | -
rxn10120: Nitrate reductase (Ubiquinol-8) | 2 H+ [cytosol] + Nitrate [cytosol] + Ubiquinol-8 [cytosol] <=> H2O [cytosol] + 2 H+ [extracellular] + Nitrite [cytosol] + Ubiquinone-8 [cytosol] | several | 1.7.99.4 | (peg.1627 and peg.1628 and peg.4520 and peg.4521) or peg.4283 or peg.4519 | -
rxn10043: cytochrome-c oxidase (H+/e- = 2) | 0.5 O2 [cytosol] + 6 H+ [cytosol] + 2 Cytochrome c2+ [cytosol] <=> H2O [cytosol] + 4 H+ [extracellular] + 2 Cytochrome c3+ [cytosol] | several | 1.9.3.1 | peg.4440 and peg.4442 and peg.4443 | -
rxn08557: glycerol-3-phosphate dehydrogenase (menaquinone-8) | Glycerol-3-phosphate + Menaquinone 8 => Glycerone-phosphate + Menaquinol 8 | cytosol | 1.1.99.5 | (peg.3847 and peg.3848 and peg.5135) or peg.5099 | -
rxn08336: dihydroorotic acid (menaquinone-8) | S-Dihydroorotate + Menaquinone 8 => Orotate + Menaquinol 8 | cytosol | 1.3.3.1 | peg.1722 | -
rxn01362: Orotidine-5'-phosphate:pyrophosphate phosphoribosyltransferase | PRPP + Orotate => PPi + Orotidylic acid | cytosol | 2.4.2.10 | peg.348 | -
rxn00710: Orotidine-5'-phosphate carboxy-lyase | H+ + Orotidylic acid => CO2 + UMP | cytosol | 4.1.1.23 | peg.1372 | -
rxn09114: Phosphatidylglycerol synthase (n-C18:1) | Glycerol-3-phosphate + CDP-1,2-dioctadec-11-enoylglycerol <=> CMP + Phosphatidylglycerophosphate dioctadec-11-enoyl | cytosol | 2.7.8.5 | peg.1303 | -
rxn09107: phosphatidylglycerol phosphate phosphatase (n-C18:1) | H2O + Phosphatidylglycerophosphate dioctadec-11-enoyl => Phosphate + H+ + Phosphatidylglycerol dioctadec-11-enoyl | cytosol | 3.1.3.27 | peg.935 | -
rxn09109: Phosphatidylglycerol synthase (n-C14:0) | Glycerol-3-phosphate + CDP-1,2-ditetradecanoylglycerol <=> CMP + Phosphatidylglycerophosphate ditetradecanoyl | cytosol | 2.7.8.5 | peg.1303 | -
rxn09102: phosphatidylglycerol phosphate phosphatase (n-C14:0) | H2O + Phosphatidylglycerophosphate ditetradecanoyl => Phosphate + H+ + Phosphatidylglycerol ditetradecanoyl | cytosol | 3.1.3.27 | peg.935 | -
rxn08798: Lysophospholipase L1 (2-acylglycerophosphotidate, n-C14:1) (periplasm) | H2O + 1-tetradec-7-enoyl-sn-glycerol 3-phosphate <=> H+ + Glycerol-3-phosphate + tetradecenoate | cytosol | 3.1.1.5 | peg.165 | -
rxn08550: glycerol-3-phosphate acyltransferase (C16:1) | Glycerol-3-phosphate + Hexadecenoyl-ACP => ACP + 1-hexadec-9-enoyl-sn-glycerol 3-phosphate | cytosol | 2.3.1.15 | (peg.1340 and peg.635) or peg.191 | -
rxn08087: 1-hexadec-7-enoyl-sn-glycerol 3-phosphate O-acyltransferase (n-C16:1) | Hexadecenoyl-ACP + 1-hexadec-9-enoyl-sn-glycerol 3-phosphate => ACP + 1,2-dihexadec-9-enoyl-sn-glycerol 3-phosphate | cytosol | 2.3.1.51 | peg.1629 or peg.530 | -
rxn08298: diacylglycerol kinase (n-C16:1) | ATP + 1,2-Diacyl-sn-glycerol dihexadec-9-enoyl <=> ADP + 1,2-dihexadec-9-enoyl-sn-glycerol 3-phosphate | cytosol | 2.7.1.107 | peg.3575 or peg.364 | -
rxn08310: CDP-diacylglycerol synthetase (n-C16:1) | CTP + 1,2-dihexadec-9-enoyl-sn-glycerol 3-phosphate <=> PPi + CDP-1,2-dihexadec-9-enoylglycerol | cytosol | 2.7.7.41 | peg.2620 | -
rxn09209: Phosphatidylserine syntase (n-C16:1) | L-Serine + CDP-1,2-dihexadec-9-enoylglycerol => CMP + H+ + phosphatidylserine dihexadec-9-enoyl | cytosol | 2.7.8.8 | peg.3238 | -
rxn09201: Phosphatidylserine decarboxylase (n-C16:1) | 2 H+ + phosphatidylserine dihexadec-9-enoyl <=> CO2 + phosphatidylethanolamine dihexadec-9enoyl | cytosol | 4.1.1.65 | peg.3145 | -
rxn09155: Phospholipase A2 (phosphatidylethanolamine, n-C16:1) (periplasm) | H2O + phosphatidylethanolamine dihexadec-9enoyl <=> H+ + hexadecenoate + 1-Acyl-sn-glycero-3-phosphoethanolamine hexadec-9-enoyl | cytosol | 3.1.1.4 | peg.1534 | -
rxn09450: fatty-acid--CoA ligase (hexadecenoate), peroxisomal | ATP + CoA + H+ + hexadecenoate => PPi + AMP + Hexadecenoyl-CoA | cytosol | 6.2.1.3 | peg.1121 or peg.2735 or peg.3445 or peg.5167 | -
rxn09148: Phospholipase A2 (phosphatidate, n-C16:1) (periplasm) | H2O + 1,2-dihexadec-9-enoyl-sn-glycerol 3-phosphate <=> H+ + hexadecenoate + 1-hexadec-9-enoyl-sn-glycerol 3-phosphate | cytosol | 3.1.1.4 | peg.1534 | -
rxn09162: Phospholipase A2 (phosphatidylglycerol, n-C16:1) (periplasm) | H2O + Phosphatidylglycerol dihexadec-9-enoyl <=> H+ + hexadecenoate + 1-Acyl-sn-glycero-3-phosphoglycerol hexadec-9-enoyl | cytosol | 3.1.1.4 | peg.1534 | -
rxn09110: Phosphatidylglycerol synthase (n-C14:1) | Glycerol-3-phosphate + CDP-1,2-ditetradec-7-enoylglycerol <=> CMP + Phosphatidylglycerophosphate ditetradec-7-enoyl | cytosol | 2.7.8.5 | peg.1303 | -
rxn09103: phosphatidylglycerol phosphate phosphatase (n-C14:1) | H2O + Phosphatidylglycerophosphate ditetradec-7-enoyl => Phosphate + H+ + Phosphatidylglycerol ditetradec-7-enoyl | cytosol | 3.1.3.27 | peg.935 | -
rxn09139: Phospholipase A1 (phosphatidylglycerol, n-C14:1) (periplasm) | H2O + Phosphatidylglycerol ditetradec-7-enoyl <=> H+ + tetradecenoate + 2-Acyl-sn-glycero-3-phosphoglycerol tetradec-7-enoyl | cytosol | 3.1.1.32 | peg.1534 | -
rxn09153: Phospholipase A2 (phosphatidylethanolamine, n-C14:1) (periplasm) | H2O + phosphatidylethanolamine ditetradec-7-enoyl <=> H+ + tetradecenoate + 1-Acyl-sn-glycero-3-phosphoethanolamine tetradec-7-enoyl | cytosol | 3.1.1.4 | peg.1534 | -
rxn09160: Phospholipase A2 (phosphatidylglycerol, n-C14:1) (periplasm) | H2O + Phosphatidylglycerol ditetradec-7-enoyl <=> H+ + tetradecenoate + 1-Acyl-sn-glycero-3-phosphoglycerol tetradec-7-enoyl | cytosol | 3.1.1.4 | peg.1534 | -
rxn08552: glycerol-3-phosphate acyltransferase (C18:1) | Glycerol-3-phosphate + Octadecenoyl-ACP => ACP + 1-octadec-11-enoyl-sn-glycerol 3-phosphate | cytosol | 2.3.1.15 | (peg.1340 and peg.635) or peg.191 | -
rxn08089: 1-octadec-7-enoyl-sn-glycerol 3-phosphate O-acyltransferase (n-C18:1) | Octadecenoyl-ACP + 1-octadec-11-enoyl-sn-glycerol 3-phosphate => ACP + 1,2-dioctadec-11-enoyl-sn-glycerol 3-phosphate | cytosol | 2.3.1.51 | peg.1629 or peg.530 | -
rxn08312: CDP-diacylglycerol synthetase (n-C18:1) | CTP + 1,2-dioctadec-11-enoyl-sn-glycerol 3-phosphate <=> PPi + CDP-1,2-dioctadec-11-enoylglycerol | cytosol | 2.7.7.41 | peg.2620 | -
rxn09211: Phosphatidylserine syntase (n-C18:1) | L-Serine + CDP-1,2-dioctadec-11-enoylglycerol => CMP + H+ + phosphatidylserine dioctadec-11-enoyl | cytosol | 2.7.8.8 | peg.3238 | -
rxn09203: Phosphatidylserine decarboxylase (n-C18:1) | 2 H+ + phosphatidylserine dioctadec-11-enoyl <=> CO2 + phosphatidylethanolamine dioctadec-11-enoyl | cytosol | 4.1.1.65 | peg.3145 | -
rxn09136: Phospholipase A1 (phosphatidylethanolamine, n-C18:1) (periplasm) | H2O + phosphatidylethanolamine dioctadec-11-enoyl <=> H+ + octadecenoate + 2-Acyl-sn-glycero-3-phosphoethanolamine octadec-11-enoyl | cytosol | 3.1.1.32 | peg.1534 | -
rxn09129: Phospholipase A1 (phosphatidate, n-C18:1) (periplasm) | H2O + 1,2-dioctadec-11-enoyl-sn-glycerol 3-phosphate <=> H+ + octadecenoate + 2-octadec-11-enoyl-sn-glycerol 3-phosphate | cytosol | 3.1.1.32 | peg.1534 | -
rxn08300: diacylglycerol kinase (n-C18:1) | ATP + 1,2-Diacyl-sn-glycerol dioctadec-11-enoyl <=> ADP + 1,2-dioctadec-11-enoyl-sn-glycerol 3-phosphate | cytosol | 2.7.1.107 | peg.3575 or peg.364 | -
rxn08846: Lysophospholipase L2 (2-acylglycerophosphoglycerol, n-C14:0) | H2O + 2-Acyl-sn-glycero-3-phosphoglycerol tetradecanoyl <=> H+ + Glycerophosphoglycerol + Myristic acid | cytosol | 3.1.1.5 | peg.165 | -
rxn08848: Lysophospholipase L2 (2-acylglycerophosphoglycerol, n-C16:0) | H2O + 2-Acyl-sn-glycero-3-phosphoglycerol hexadecanoyl <=> H+ + Palmitate + Glycerophosphoglycerol | cytosol | 3.1.1.5 | peg.165 | -
rxn09126: Phospholipase A1 (phosphatidate, n-C16:0) (periplasm) | H2O + 1,2-dihexadecanoyl-sn-glycerol 3-phosphate <=> H+ + Palmitate + 2-hexadecanoyl-sn-glycerol 3-phosphate | cytosol | 3.1.1.32 | peg.1534 | -
rxn10163: Tetradecanoate transport via proton symport | H+ [extracellular] + Myristic acid [extracellular] <=> H+ [cytosol] + Myristic acid [cytosol] | several | - | (peg.2512 and peg.5274) or peg.4678 or peg.5121 | -
rxn08299: diacylglycerol kinase (n-C18:0) | ATP + 1,2-Diacyl-sn-glycerol dioctadecanoyl <=> ADP + 1,2-dioctadecanoyl-sn-glycerol 3-phosphate | cytosol | 2.7.1.107 | peg.3575 or peg.364 | -
rxn08085: 1-tetradec-7-enoyl-sn-glycerol 3-phosphate O-acyltransferase (n-C14:1) | Tetradecenoyl-ACP + 1-tetradec-7-enoyl-sn-glycerol 3-phosphate => ACP + 1,2-ditetradec-7-enoyl-sn-glycerol 3-phosphate | cytosol | 2.3.1.51 | peg.1629 or peg.530 | -
rxn08296: diacylglycerol kinase (n-C14:1) | ATP + 1,2-Diacyl-sn-glycerol ditetradec-7-enoyl <=> ADP + 1,2-ditetradec-7-enoyl-sn-glycerol 3-phosphate | cytosol | 2.7.1.107 | peg.3575 or peg.364 | -
rxn08308: CDP-diacylglycerol synthetase (n-C14:1) | CTP + 1,2-ditetradec-7-enoyl-sn-glycerol 3-phosphate <=> PPi + CDP-1,2-ditetradec-7-enoylglycerol | cytosol | 2.7.7.41 | peg.2620 | -
rxn09207: Phosphatidylserine syntase (n-C14:1) | L-Serine + CDP-1,2-ditetradec-7-enoylglycerol => CMP + H+ + phosphatidylserine ditetradec-7-enoyl | cytosol | 2.7.8.8 | peg.3238 | -
rxn09199: Phosphatidylserine decarboxylase (n-C14:1) | 2 H+ + phosphatidylserine ditetradec-7-enoyl <=> CO2 + phosphatidylethanolamine ditetradec-7-enoyl | cytosol | 4.1.1.65 | peg.3145 | -
rxn05360: 4-methyl-3-oxo-hexanoyl-ACP:NADP+ oxidoreductase | NADPH + H+ + 4-methyl-3-oxo-hexanoyl-ACP <=> NADP + 4-methyl-3-hydroxy-hexanoyl-ACP | cytosol | 1.1.1.0 | peg.1343 | -
rxn05361: 4-methyl-3-hydroxy-hexanoyl-ACP hydro-lyase | 4-methyl-3-hydroxy-hexanoyl-ACP <=> H2O + 4-methyl-trans-hex-2-enoyl-ACP | cytosol | 4.2.1.0 | peg.1144 or peg.2614 | -
rxn05362: 4-methyl-trans-hex-2-enoyl-ACP:NADP+ oxidoreductase (A-specific) | NADPH + H+ + 4-methyl-trans-hex-2-enoyl-ACP => NADP + 4-methyl-hexanoyl-ACP | cytosol | 1.3.1.0 | GAP FILLING | -
rxn05363: 4-methyl-hexanoyl-ACP:malonyl-[acyl-carrier-protein] C-acyltransferase (decarboxylating) | H+ + Malonyl-acyl-carrierprotein- + 4-methyl-hexanoyl-ACP => CO2 + ACP + 6-methyl-3-oxo-octanoyl-ACP | cytosol | 2.3.1.0 | peg.1341 and peg.1345 | -
rxn05364: 6-methyl-3-oxo-octanoyl-ACP:NADP+ oxidoreductase | NADPH + H+ + 6-methyl-3-oxo-octanoyl-ACP <=> NADP + 6-methyl-3-hydroxy-octanoyl-ACP | cytosol | 1.1.1.0 | peg.1343 | -
rxn05365: 6-methyl-3-hydroxy-octanoyl-ACP hydro-lyase | 6-methyl-3-hydroxy-octanoyl-ACP <=> H2O + 6-methyl-trans-oct-2-enoyl-ACP | cytosol | 4.2.1.0 | peg.1144 or peg.2614 | -
rxn05366: 6-methyl-trans-oct-2-enoyl-ACP:NADP+ oxidoreductase (A-specific) | NADPH + H+ + 6-methyl-trans-oct-2-enoyl-ACP => NADP + 6-methyl-octanoyl-ACP | cytosol | 1.3.1.0 | GAP FILLING | -
rxn05367: 6-methyl-octanoyl-ACP:malonyl-[acyl-carrier-protein] C-acyltransferase (decarboxylating) | H+ + Malonyl-acyl-carrierprotein- + 6-methyl-octanoyl-ACP => CO2 + ACP + 8-methyl-3-oxo-decanoyl-ACP | cytosol | 2.3.1.0 | peg.1341 and peg.1345 | -
rxn05368: 8-methyl-3-oxo-decanoyl-ACP:NADP+ oxidoreductase | NADPH + H+ + 8-methyl-3-oxo-decanoyl-ACP <=> NADP + 8-methyl-3-hydroxy-decanoyl-ACP | cytosol | 1.1.1.0 | peg.1343 | -
rxn05369: 8-methyl-3-hydroxy-decanoyl-ACP hydro-lyase | 8-methyl-3-hydroxy-decanoyl-ACP <=> H2O + 8-methyl-trans-dec-2-enoyl-ACP | cytosol | 4.2.1.0 | peg.1144 or peg.2614 | -
rxn05370: 8-methyl-trans-dec-2-enoyl-ACP:NADP+ oxidoreductase (A-specific) | NADPH + H+ + 8-methyl-trans-dec-2-enoyl-ACP => NADP + 8-methyl-decanoyl-ACP | cytosol | 1.3.1.0 | GAP FILLING | -
rxn05371: 8-methyl-decanoyl-ACP:malonyl-[acyl-carrier-protein] C-acyltransferase (decarboxylating) | H+ + Malonyl-acyl-carrierprotein- + 8-methyl-decanoyl-ACP => CO2 + ACP + 10-methyl-3-oxo-dodecanoyl-ACP | cytosol | 2.3.1.0 | peg.1341 and peg.1345 | -
rxn05372: 10-methyl-3-oxo-dodecanoyl-ACP:NADP+ oxidoreductase | NADPH + H+ + 10-methyl-3-oxo-dodecanoyl-ACP <=> NADP + 10-methyl-3-hydroxy-dodecanoyl-ACP | cytosol | 1.1.1.0 | peg.1343 | -
rxn05373: 10-methyl-3-hydroxy-dodecanoyl-ACP hydro-lyase | 10-methyl-3-hydroxy-dodecanoyl-ACP <=> H2O + 10-methyl-trans-dodec-2-enoyl-ACP | cytosol | 4.2.1.0 | peg.1144 or peg.2614 | -
rxn05374: 10-methyl-trans-dodec-2-enoyl-ACP:NADP+ oxidoreductase (A-specific) | NADPH + H+ + 10-methyl-trans-dodec-2-enoyl-ACP => NADP + 10-methyl-dodecanoyl-ACP | cytosol | 1.3.1.0 | GAP FILLING | -
rxn05375: 10-methyl-dodecanoyl-ACP:malonyl-[acyl-carrier-protein] C-acyltransferase (decarboxylating) | H+ + Malonyl-acyl-carrierprotein- + 10-methyl-dodecanoyl-ACP => CO2 + ACP + 12-methyl-3-oxo-tetra-decanoyl-ACP | cytosol | 2.3.1.0 | peg.1341 and peg.1345 | -
rxn05376: 12-methyl-3-oxo-tetra-decanoyl-ACP:NADP+ oxidoreductase | NADPH + H+ + 12-methyl-3-oxo-tetra-decanoyl-ACP <=> NADP + 12-methyl-3-hydroxy-tetra-decanoyl-ACP | cytosol | 1.1.1.0 | peg.1343 | -
rxn05377: 12-methyl-3-hydroxy-tetra-decanoyl-ACP hydro-lyase | 12-methyl-3-hydroxy-tetra-decanoyl-ACP <=> H2O + 12-methyl-trans-tetra-dec-2-enoyl-ACP | cytosol | 4.2.1.0 | peg.1144 or peg.2614 | -
rxn05378: 12-methyl-trans-tetra-dec-2-enoyl-ACP:NADP+ oxidoreductase (A-specific) | NADPH + H+ + 12-methyl-trans-tetra-dec-2-enoyl-ACP => NADP + 12-methyl-tetra-decanoyl-ACP | cytosol | 1.3.1.0 | GAP FILLING | -
rxn05379: 12-methyl-tetra-decanoyl-ACP:malonyl-[acyl-carrier-protein] C-acyltransferase (decarboxylating) | H+ + Malonyl-acyl-carrierprotein- + 12-methyl-tetra-decanoyl-ACP => CO2 + ACP + 14-methyl-3-oxo-hexa-decanoyl-ACP | cytosol | 2.3.1.0 | peg.1341 and peg.1345 | -
rxn05380: 14-methyl-3-oxo-hexa-decanoyl-ACP:NADP+ oxidoreductase | NADPH + H+ + 14-methyl-3-oxo-hexa-decanoyl-ACP <=> NADP + 14-methyl-3-hydroxy-hexa-decanoyl-ACP | cytosol | 1.1.1.0 | peg.1343 | -
rxn05381: 14-methyl-3-hydroxy-hexa-decanoyl-ACP hydro-lyase | 14-methyl-3-hydroxy-hexa-decanoyl-ACP <=> H2O + 14-methyl-trans-hexa-dec-2-enoyl-ACP | cytosol | 4.2.1.0 | peg.1144 or peg.2614 | -
rxn05382: 14-methyl-trans-hexa-dec-2-enoyl-ACP:NADP+ oxidoreductase (A-specific) | NADPH + H+ + 14-methyl-trans-hexa-dec-2-enoyl-ACP => NADP + 14-methyl-hexa-decanoyl-ACP | cytosol | 1.3.1.0 | GAP FILLING | -
rxn10211: palmitoyl-1-acylglycerol-3-phosphate O-acyltransferase | Palmitoyl-CoA + 1-hexadecanoyl-sn-glycerol 3-phosphate => CoA + 1,2-dihexadecanoyl-sn-glycerol 3-phosphate | cytosol | 2.3.1.51 | peg.1629 or peg.530 | -
rxn08297: diacylglycerol kinase (n-C16:0) | ATP + 1,2-Diacyl-sn-glycerol dihexadecanoyl <=> ADP + 1,2-dihexadecanoyl-sn-glycerol 3-phosphate | cytosol | 2.7.1.107 | peg.3575 or peg.364 | -
rxn08309: CDP-diacylglycerol synthetase (n-C16:0) | CTP + 1,2-dihexadecanoyl-sn-glycerol 3-phosphate <=> PPi + CDP-1,2-dihexadecanoylglycerol | cytosol | 2.7.7.41 | peg.2620 | -
rxn09208: Phosphatidylserine syntase (n-C16:0) | L-Serine + CDP-1,2-dihexadecanoylglycerol => CMP + H+ + phosphatidylserine dihexadecanoyl | cytosol | 2.7.8.8 | peg.3238 | -
rxn09200: Phosphatidylserine decarboxylase (n-C16:0) | 2 H+ + phosphatidylserine dihexadecanoyl <=> CO2 + phosphatidylethanolamine dihexadecanoyl | cytosol | 4.1.1.65 | peg.3145 | -
rxn08086: 1-hexadecanoyl-sn-glycerol 3-phosphate O-acyltransferase (n-C16:0) | Palmitoyl-ACP + 1-hexadecanoyl-sn-glycerol 3-phosphate => ACP + 1,2-dihexadecanoyl-sn-glycerol 3-phosphate | cytosol | 2.3.1.51 | peg.1629 or peg.530 | -
rxn08295: diacylglycerol kinase (n-C14:0) | ATP + 1,2-Diacyl-sn-glycerol ditetradecanoyl <=> ADP + 1,2-ditetradecanoyl-sn-glycerol 3-phosphate | cytosol | 2.7.1.107 | peg.3575 or peg.364 | -
rxn08084: 1-tetradecanoyl-sn-glycerol 3-phosphate O-acyltransferase (n-C14:0) | Myristoyl-ACP + 1-tetradecanoyl-sn-glycerol 3-phosphate => ACP + 1,2-ditetradecanoyl-sn-glycerol 3-phosphate | cytosol | 2.3.1.51 | peg.1629 or peg.530 | -
rxn05385: 5-methyl-3-oxo-hexanoyl-ACP:NADP+ oxidoreductase | NADPH + H+ + 5-methyl-3-oxo-hexanoyl-ACP <=> NADP + 5-methyl-3-hydroxy-hexanoyl-ACP | cytosol | 1.1.1.0 | peg.1343 | -
rxn05386: 5-methyl-3-hydroxy-hexanoyl-ACP hydro-lyase | 5-methyl-3-hydroxy-hexanoyl-ACP <=> H2O + 5-methyl-trans-hex-2-enoyl-ACP | cytosol | 4.2.1.0 | peg.1144 or peg.2614 | -
rxn05387: 5-methyl-trans-hex-2-enoyl-ACP:NADP+ oxidoreductase (A-specific) | NADPH + H+ + 5-methyl-trans-hex-2-enoyl-ACP => NADP + 5-methyl-hexanoyl-ACP | cytosol | 1.3.1.0 | GAP FILLING | -
rxn05388: 5-methyl-hexanoyl-ACP:malonyl-[acyl-carrier-protein] C-acyltransferase (decarboxylating) | H+ + Malonyl-acyl-carrierprotein- + 5-methyl-hexanoyl-ACP => CO2 + ACP + 7-methyl-3-oxo-octanoyl-ACP | cytosol | 2.3.1.0 | peg.1341 and peg.1345 | -
rxn05389: 7-methyl-3-oxo-octanoyl-ACP:NADP+ oxidoreductase | NADPH + H+ + 7-methyl-3-oxo-octanoyl-ACP <=> NADP + 7-methyl-3-hydroxy-octanoyl-ACP | cytosol | 1.1.1.0 | peg.1343 | -
rxn05390: 7-methyl-3-hydroxy-octanoyl-ACP hydro-lyase | 7-methyl-3-hydroxy-octanoyl-ACP <=> H2O + 7-methyl-trans-oct-2-enoyl-ACP | cytosol | 4.2.1.0 | peg.1144 or peg.2614 | -
rxn05391: 7-methyl-trans-oct-2-enoyl-ACP:NADP+ oxidoreductase (A-specific) | NADPH + H+ + 7-methyl-trans-oct-2-enoyl-ACP => NADP + 7-methyl-octanoyl-ACP | cytosol | 1.3.1.0 | GAP FILLING | -
rxn05392: 7-methyl-octanoyl-ACP:malonyl-[acyl-carrier-protein] C-acyltransferase (decarboxylating) | H+ + Malonyl-acyl-carrierprotein- + 7-methyl-octanoyl-ACP => CO2 + ACP + 9-methyl-3-oxo-decanoyl-ACP | cytosol | 2.3.1.0 | peg.1341 and peg.1345 | -
rxn05393: 9-methyl-3-oxo-decanoyl-ACP:NADP+ oxidoreductase | NADPH + H+ + 9-methyl-3-oxo-decanoyl-ACP <=> NADP + 9-methyl-3-hydroxy-decanoyl-ACP | cytosol | 1.1.1.0 | peg.1343 | -
rxn05394: 9-methyl-3-hydroxy-decanoyl-ACP hydro-lyase | 9-methyl-3-hydroxy-decanoyl-ACP <=> H2O + 9-methyl-trans-dec-2-enoyl-ACP | cytosol | 4.2.1.0 | peg.1144 or peg.2614 | -
rxn05395: 9-methyl-trans-dec-2-enoyl-ACP:NADP+ oxidoreductase (A-specific) | NADPH + H+ + 9-methyl-trans-dec-2-enoyl-ACP => NADP + 9-methyl-decanoyl-ACP | cytosol | 1.3.1.0 | GAP FILLING | -
rxn05396: 9-methyl-decanoyl-ACP:malonyl-[acyl-carrier-protein] C-acyltransferase (decarboxylating) | H+ + Malonyl-acyl-carrierprotein- + 9-methyl-decanoyl-ACP => CO2 + ACP + 11-methyl-3-oxo-dodecanoyl-ACP | cytosol | 2.3.1.0 | peg.1341 and peg.1345 | -
rxn05397: 11-methyl-3-oxo-dodecanoyl-ACP:NADP+ oxidoreductase | NADPH + H+ + 11-methyl-3-oxo-dodecanoyl-ACP <=> NADP + 11-methyl-3-hydroxy-dodecanoyl-ACP | cytosol | 1.1.1.0 | peg.1343 | -
rxn05398: 11-methyl-3-hydroxy-dodecanoyl-ACP hydro-lyase | 11-methyl-3-hydroxy-dodecanoyl-ACP <=> H2O + 11-methyl-trans-dodec-2-enoyl-ACP | cytosol | 4.2.1.0 | peg.1144 or peg.2614 | -
rxn05399: 11-methyl-trans-dodec-2-enoyl-ACP:NADP+ oxidoreductase (A-specific) | NADPH + H+ + 11-methyl-trans-dodec-2-enoyl-ACP => NADP + 11-methyl-dodecanoyl-ACP | cytosol | 1.3.1.0 | GAP FILLING | -
rxn05400: 11-methyl-dodecanoyl-ACP:malonyl-[acyl-carrier-protein] C-acyltransferase (decarboxylating) | H+ + Malonyl-acyl-carrierprotein- + 11-methyl-dodecanoyl-ACP => CO2 + ACP + 13-methyl-3-oxo-tetra-decanoyl-ACP | cytosol | 2.3.1.0 | peg.1341 and peg.1345 | -
rxn05401: 13-methyl-3-oxo-tetra-decanoyl-ACP:NADP+ oxidoreductase | NADPH + H+ + 13-methyl-3-oxo-tetra-decanoyl-ACP <=> NADP + 13-methyl-3-hydroxy-tetra-decanoyl-ACP | cytosol | 1.1.1.0 | peg.1343 | -
rxn05402: 13-methyl-3-hydroxy-tetra-decanoyl-ACP hydro-lyase | 13-methyl-3-hydroxy-tetra-decanoyl-ACP <=> H2O + 13-methyl-trans-tetra-dec-2-enoyl-ACP | cytosol | 4.2.1.0 | peg.1144 or peg.2614 | -
rxn05403: 13-methyl-trans-tetra-dec-2-enoyl-ACP:NADP+ oxidoreductase (A-specific) | NADPH + H+ + 13-methyl-trans-tetra-dec-2-enoyl-ACP => NADP + 13-methyl-tetra-decanoyl-ACP | cytosol | 1.3.1.0 | GAP FILLING | -
rxn05404: 13-methyl-tetra-decanoyl-ACP:malonyl-[acyl-carrier-protein] C-acyltransferase (decarboxylating) | H+ + Malonyl-acyl-carrierprotein- + 13-methyl-tetra-decanoyl-ACP => CO2 + ACP + 15-methyl-3-oxo-hexa-decanoyl-ACP | cytosol | 2.3.1.0 | peg.1341 and peg.1345 | -
rxn05405: 15-methyl-3-oxo-hexa-decanoyl-ACP:NADP+ oxidoreductase | NADPH + H+ + 15-methyl-3-oxo-hexa-decanoyl-ACP <=> NADP + 15-methyl-3-hydroxy-hexa-decanoyl-ACP | cytosol | 1.1.1.0 | peg.1343 | -
rxn05406: 15-methyl-3-hydroxy-hexa-decanoyl-ACP hydro-lyase | 15-methyl-3-hydroxy-hexa-decanoyl-ACP <=> H2O + 15-methyl-trans-hexa-dec-2-enoyl-ACP | cytosol | 4.2.1.0 | peg.1144 or peg.2614 | -
rxn05407: 15-methyl-trans-hexa-dec-2-enoyl-ACP:NADP+ oxidoreductase (A-specific) | NADPH + H+ + 15-methyl-trans-hexa-dec-2-enoyl-ACP => NADP + 15-methyl-hexa-decanoyl-ACP | cytosol | 1.3.1.0 | GAP FILLING | -
rxn05410: 4-methyl-3-oxo-pentanoyl-ACP:NADP+ oxidoreductase | NADPH + H+ + 4-methyl-3-oxo-pentanoyl-ACP <=> NADP + 4-methyl-3-hydroxy-pentanoyl-ACP | cytosol | 1.1.1.0 | peg.1343 | -
rxn05411: 4-methyl-3-hydroxy-pentanoyl-ACP hydro-lyase | 4-methyl-3-hydroxy-pentanoyl-ACP <=> H2O + 4-methyl-trans-pent-2-enoyl-ACP | cytosol | 4.2.1.0 | peg.1144 or peg.2614 | -
rxn10226: isoheptadecanoyl-CDPdiacylglycerol-serine O-phosphatidyltransferase | L-Serine + CDP-1,2-diisoheptadecanoylglycerol => CMP + H+ + Diisoheptadecanoylphosphatidylserine | cytosol | 2.7.8.8 | peg.3238 | -
rxn10232: isoheptadecanoyl-phosphatidylserine decarboxylase | 2 H+ + Diisoheptadecanoylphosphatidylserine <=> CO2 + Diisoheptadecanoylphosphatidylethanolamine | cytosol | 4.1.1.65 | peg.3145 | -
rxn05466: Ammonia transport via diffusion | NH3 [extracellular] <=> NH3 [cytosol] | several | - | peg.5106 | -
rxn08707: Heme O synthase | H2O + Heme + Farnesyldiphosphate <=> PPi + hemeO | cytosol | 2.5.1.- | peg.4435 | -
rxn05536: Dipeptide transport via ABC system (met-ala) | H2O [cytosol] + ATP [cytosol] + met-L-ala-L [extracellular] => ADP [cytosol] + Phosphate [cytosol] + H+ [cytosol] + met-L-ala-L [cytosol] | several | 3.A.1.5.- | (peg.1272 and peg.1273 and peg.5262) or peg.1274 or peg.1275 or peg.1378 or peg.3331 | -
rxn05544: Dipeptide transport via ABC system (ala-leu) | H2O [cytosol] + ATP [cytosol] + Ala-Leu [extracellular] => ADP [cytosol] + Phosphate [cytosol] + H+ [cytosol] + Ala-Leu [cytosol] | several | 3.6.3.23, 3.A.1.5.- | (peg.1272 and peg.1273 and peg.5262) or peg.1274 or peg.1275 or peg.1378 or peg.3331 | -
rxn05549: Deoxyribose transport via ABC system | H2O [cytosol] + ATP [cytosol] + Thyminose [extracellular] => ADP [cytosol] + Phosphate [cytosol] + H+ [cytosol] + Thyminose [cytosol] | several | 3.6.3.17 | peg.3895 and peg.3896 and peg.3897 and peg.3898 | -
rxn05181: Betaine-ABC transport | H2O [cytosol] + ATP [cytosol] + BET [extracellular] => ADP [cytosol] + Phosphate [cytosol] + H+ [cytosol] + BET [cytosol] | several | 3.A.1.12.- | peg.3836 and peg.3837 and peg.3838 | -
rxn05579: betaine (glycine betaine) transport in/out via proton symport | H+ [extracellular] + BET [extracellular] <=> H+ [cytosol] + BET [cytosol] | several | 2.A.1.6.- | peg.851 | -
rxn05616: magnesium transport in/out via permease (no H+) | Mg [extracellular] => Mg [cytosol] | several | 1.A.35.-.- | peg.510 | -
rxn02186: 2,3-Dihydroxy-3-methylbutanoate:NADP+ oxidoreductase (isomerizing) | NADPH + H+ + ALCTT <=> NADP + 2,3-Dihydroxy-isovalerate | cytosol | 1.1.1.86 | peg.104 | -
rxn12848: Gly-Cys ABC transporters | H2O [cytosol] + ATP [cytosol] + Gly-Cys [extracellular] => ADP [cytosol] + Phosphate [cytosol] + Gly-Cys [cytosol] | several | 3.A.1.5.- | (peg.1272 and peg.1273 and peg.5262) or peg.1274 or peg.1275 or peg.1378 or peg.3331 | -
rxn10125: NAD(P) transhydrogenase | NADH [cytosol] + NADP [cytosol] + 2 H+ [extracellular] <=> NAD [cytosol] + NADPH [cytosol] + 2 H+ [cytosol] | several | 1.6.1.1 | peg.194 or (peg.4138 and peg.5040) | -
rxn05614: L-methionine R-oxide transport via ABC system | H2O [cytosol] + ATP [cytosol] + L-methionine R-oxide [extracellular] => ADP [cytosol] + Phosphate [cytosol] + H+ [cytosol] + L-methionine R-oxide [cytosol] | several | - | peg.958 and peg.959 and peg.960 | -
rxn09692: choline transport via proton symport | H+ [extracellular] + Choline [extracellular] => H+ [cytosol] + Choline [cytosol] | several | - | peg.2171 or peg.851 | -
rxn07584: ATP:lipoate adenylyltransferase | ATP + H+ + Lipoate <=> PPi + Lipoyl-AMP | cytosol | 2.7.7.63 | peg.3798 | -
rxn03483: 2',3'-Cyclic GMP 3'-nucleotidohydrolase | H2O + 2',3'-Cyclic GMP => Gp | cytosol | 3.1.4.16 | peg.5384 | -
rxn10148: Lysine/Cadaverine antiporter | L-Lysine [extracellular] + H+ [extracellular] + Cadaverine [cytosol] <=> L-Lysine [cytosol] + H+ [cytosol] + Cadaverine [extracellular] | several | - | peg.5584 | -
rxn05229: NCAIR synthetase and NCAIR mutase | ATP + H2CO3 + AIR => ADP + Phosphate + H+ + 5'-Phosphoribosyl-4-carboxy-5-aminoimidazole | cytosol | - | peg.3284 and peg.3285 | -
rxn10042: ATP synthase (four protons for one ATP) | ADP [cytosol] + Phosphate [cytosol] + 4 H+ [extracellular] <=> H2O [cytosol] + ATP [cytosol] + 3 H+ [cytosol] | several | 3.6.3.14 | peg.3316 and peg.3317 and peg.3318 and peg.3319 and peg.3321 and peg.3323 and peg.3324 and peg.5074 and peg.5166 | -
rxn01343: ATP:Sedoheptulose 7-phosphate 1-phosphotransferase | ATP + Sedoheptulose7-phosphate <=> ADP + Sedoheptulose 1,7-bisphosphate | cytosol | 2.7.1.11 | peg.5445 | -
rxn05187: Vitamin ABC transport | H2O [cytosol] + ATP [cytosol] + Vitamin B12 [extracellular] => ADP [cytosol] + Phosphate [cytosol] + H+ [cytosol] + Vitamin B12 [cytosol] | several | - | peg.1549 and peg.5268 and peg.701 | -
rxn02853: Imidazole acetaldehyde:NAD+ oxidoreductase | H2O + NAD + Imidazole acetaldehyde <=> NADH + 2 H+ + 4-Imidazoleacetate | cytosol | 1.2.1.3 | peg.1640 or peg.2364 or peg.3886 or peg.4668 | -
rxn05566: D-galactose transport in via proton symport | H+ [extracellular] + Galactose [extracellular] <=> H+ [cytosol] + Galactose [cytosol] | several | - | peg.597 | -
rxn00818: Raffinose galactohydrolase | H2O + Melitose <=> Sucrose + Galactose | cytosol | 3.2.1.22 | peg.3494 | -
rxn03838 | H2O + Manninotriose <=> Galactose + Melibiose | cytosol | 3.2.1.22 | peg.3494 | -
rxn02596: a-galactosidase (stachyose) | H2O + Stachyose <=> Galactose + Melitose | cytosol | 3.2.1.22 | peg.3494 | -
rxn05612: melibiose transport in via symport | H+ [extracellular] + Melibiose [extracellular] <=> H+ [cytosol] + Melibiose [cytosol] | several | - | peg.3495 | -
rxn05307: SERt2 | L-Serine [extracellular] + H+ [extracellular] <=> L-Serine [cytosol] + H+ [cytosol] | several | 2.A.42.-.- | peg.2152 or peg.3871 | -
rxn03991: nitric oxide, NADPH2:oxygen oxidoreductase | NADPH + 2 O2 + 2 NO <=> NADP + H+ + 2 Nitrate | cytosol | 1.14.12.17 | peg.3130 | -
rxn03990: nitric oxide, NAD(P)H2:oxygen oxidoreductase | NADH + 2 O2 + 2 NO <=> NAD + H+ + 2 Nitrate | cytosol | 1.14.12.17 | peg.3130 | -
rxn00574 | 2 H+ + Nitrate => H2O + Nitrite | cytosol | - | none (spontaneous) | -
rxn05316: INSt2r | H+ [extracellular] + Inosine [extracellular] <=> H+ [cytosol] + Inosine [cytosol] | several | - | (peg.1129 and peg.5038) or (peg.2748 and peg.5038) | -
rxn05145: Orthophosphate-ABC transport | H2O [cytosol] + ATP [cytosol] + Phosphate [extracellular] <=> ADP [cytosol] + 2 Phosphate [cytosol] + H+ [cytosol] | several | 3.6.3.27, 3.A.1.7.-, 7.3.2.1 | (peg.5094 and peg.5468) or (peg.5094 and peg.798) | -
rxn05460: 3-Oxooctodecanoyl-ACP:malonyl-[acyl-carrier-protein] C-acyltransferase (decarboxylating) | H+ + hexadecanoyl-acp + Malonyl-acyl-carrierprotein- => CO2 + ACP + 3-Oxooctodecanoyl-ACP | cytosol | 2.3.1.0 | peg.1341 and peg.1345 | -
rxn05461: 3-Hydroxyoctodecanoyl-ACP:NADP+ oxidoreductase | NADPH + H+ + 3-Oxooctodecanoyl-ACP <=> NADP + 3-Hydroxyoctodecanoyl-ACP | cytosol | 1.1.1.0 | peg.1343 | -
rxn05462: trans-Octodec-2-enoyl-ACP hydro-lyase | 3-Hydroxyoctodecanoyl-ACP <=> H2O + trans-Octodec-2-enoyl-ACP | cytosol | 4.2.1.0 | peg.1144 or peg.2614 | -
rxn05555: iron (II) transport via ABC system | H2O [cytosol] + ATP [cytosol] + Fe2+ [extracellular] => ADP [cytosol] + Phosphate [cytosol] + H+ [cytosol] + Fe2+ [cytosol] | several | - | peg.5419 | -
rxn00056: Fe(II):oxygen oxidoreductase | O2 + 4 H+ + 4 Fe2+ <=> 2 H2O + 4 fe3 | cytosol | 1.16.3.1 | peg.2118 | -
rxn03241: (S)-3-Hydroxytetradecanoyl-CoA hydro-lyase | (S)-3-Hydroxytetradecanoyl-CoA <=> H2O + (2E)-Tetradecenoyl-CoA | cytosol | 4.2.1.17 | peg.2508 or peg.98 | -
rxn10014: acyl-CoA dehydrogenase (tetradecanoyl-CoA) | NADH + H+ + (2E)-Tetradecenoyl-CoA => NAD + Myristoyl-CoA | cytosol | 1.3.99.3 | peg.1504 or peg.2587 | -
rxn00212: UDPglucose pyrophosphohydrolase | H2O + UDP-glucose => Glucose-1-phosphate + UMP | cytosol | 3.6.1.8 | peg.1004 | -
rxn05740: cpd00155 phosphorylase | Phosphate + H+ + Glycogen <=> Glucose-1-phosphate + glycogen(n-1) | cytosol | 2.4.1.1 | peg.5142 | -
rxn08615: glycogen synthase (ADPGlc) | ADPglucose + glycogen(n-1) <=> ADP + Glycogen | cytosol | 2.4.1.21 | peg.2380 | -
rxn05413: 4-methyl-pentanoyl-ACP:malonyl-[acyl-carrier-protein] C-acyltransferase (decarboxylating) | H+ + Malonyl-acyl-carrierprotein- + 4-methyl-pentanoyl-ACP => CO2 + ACP + 6-methyl-3-oxo-heptanoyl-ACP | cytosol | 2.3.1.0 | peg.1341 and peg.1345 | -
rxn05414: 6-methyl-3-oxo-heptanoyl-ACP:NADP+ oxidoreductase | NADPH + H+ + 6-methyl-3-oxo-heptanoyl-ACP <=> NADP + 6-methyl-3-hydroxy-heptanoyl-ACP | cytosol | 1.1.1.0 | peg.1343 | -
rxn05415: 6-methyl-3-hydroxy-heptanoyl-ACP hydro-lyase | 6-methyl-3-hydroxy-heptanoyl-ACP <=> H2O + 6-methyl-trans-hept-2-enoyl-ACP | cytosol | 4.2.1.0 | peg.1144 or peg.2614 | -
rxn12851: Gly-Try ABC transporters | H2O [cytosol] + ATP [cytosol] + Gly-Tyr [extracellular] => ADP [cytosol] + Phosphate [cytosol] + Gly-Tyr [cytosol] | several | 3.A.1.5.- | (peg.1272 and peg.1273 and peg.5262) or peg.1274 or peg.1275 or peg.1378 or peg.3331 | -
rxn05153: Sulfate-ABC transport | H2O [cytosol] + ATP [cytosol] + Sulfate [extracellular] => ADP [cytosol] + Phosphate [cytosol] + Sulfate [cytosol] + H+ [cytosol] | several | 3.6.3.25 | peg.1048 | -
rxn05651: sulfate transport in via proton symport | Sulfate [extracellular] + H+ [extracellular] <=> Sulfate [cytosol] + H+ [cytosol] | several | 2.A.53.-.- | peg.1333 or peg.4946 | -
rxn09240: Sulfate adenyltransferase | H2O + ATP + GTP + Sulfate <=> Phosphate + PPi + GDP + APS | cytosol | 2.7.7.4 | peg.479 and peg.480 | -
rxn05198: Cytidine ion-coupled transport | H+ [extracellular] + Cytidine [extracellular] <=> H+ [cytosol] + Cytidine [cytosol] | several | - | (peg.1129 and peg.5038) or (peg.2748 and peg.5038) | -
rxn00369: GTP:cytidine 5'-phosphotransferase | GTP + Cytidine <=> GDP + CMP | cytosol | 2.7.1.48 | peg.5474 | -
rxn00368: UTP:cytidine 5'-phosphotransferase | UTP + Cytidine <=> UDP + CMP | cytosol | 2.7.1.48 | peg.5474 | -
rxn00365: ATP:cytidine 5'-phosphotransferase | ATP + Cytidine <=> ADP + CMP | cytosol | 2.7.1.48 | peg.5474 | -
rxn05247: FACOAL140(ISO) | ATP + CoA + H+ + fa1 => PPi + AMP + fa1coa | cytosol | 6.2.1.3 | peg.1121 or peg.2735 or peg.3445 or peg.5167 | -
rxn10133: 3-phenylpropionate transport via proton symport, reversible | H+ [extracellular] + Phenylpropanoate [extracellular] <=> H+ [cytosol] + Phenylpropanoate [cytosol] | several | - | peg.5280 | -
rxn09688: deoxyguanosine transport in via proton symport | H+ [extracellular] + Deoxyguanosine [extracellular] <=> H+ [cytosol] + Deoxyguanosine [cytosol] | several | - | (peg.1129 and peg.5038) or (peg.2748 and peg.5038) | -
rxn01103: 3-Phospho-D-glyceroyl phosphate phosphohydrolase | H2O + 1,3-Bisphospho-D-glycerate => Phosphate + 2 H+ + 3-Phosphoglycerate | cytosol | 3.6.1.7 | peg.1618 | -
rxn08975: NADH dehydrogenase (ubiquinone-8 ) | NADH + H+ + Ubiquinone-8 => NAD + Ubiquinol-8 | cytosol | 1.6.5.3 | peg.1092 or peg.2436 | -
rxn05534: Dipeptide transport via ABC system (gly-glu) | H2O [cytosol] + ATP [cytosol] + gly-glu-L [extracellular] => ADP [cytosol] + Phosphate [cytosol] + H+ [cytosol] + gly-glu-L [cytosol] | several | - | (peg.1272 and peg.1273 and peg.5262) or peg.1274 or peg.1275 or peg.1378 or peg.3331 | -